Biosynthesis of unsaturated fatty acids in Brachyspira murdochii (strain ATCC 51284 / DSM 12563 / 56-150)
Subsystem of Path2Models BMID000000140436, a genome-scale metabolic model of Brachyspira murdochii (strain ATCC 51284 / DSM 12563 / 56-150). It holds 5 reactions and 7 genes.
The model assigns no subsystems; reactions are grouped by the KEGG pathway of their KEGG reaction, so a group may be only a fragment of its pathway. Arrows are two-way because the pipeline did not curate directions.

1. R07764, EC 4.2.1.134
   H2O + (2E)-Octadecenoyl-[acp] <-> 3-Hydroxyoctadecanoyl-[acp]  (intracellular)
   Genes: Bmur_1106
   KEGG R07764

2. R07763, EC 1.1.1.100
   H(+) + 3-Oxostearoyl-[acp] + NADPH <-> 3-Hydroxyoctadecanoyl-[acp] + NADP(+)  (intracellular)
   Genes: Bmur_0429 or Bmur_2667
   KEGG R07763

3. R07759, EC 1.1.1.-, 1.1.1.211, 1.1.1.330
   H(+) + 3-oxooctadecanoyl-CoA(4-) + NADPH <-> 3-hydroxyoctadecanoyl-CoA(4-) + NADP(+)  (intracellular)
   Genes: Bmur_0429 or Bmur_2667
   KEGG R07759

4. R07762, EC 2.3.1.179, 2.3.1.199, 2.3.1.41
   CO(2) + 3-Oxostearoyl-[acp] + holo-[acyl-carrier protein] <-> carboxyacetyl-[acyl-carrier protein] + palmitoyl-[acyl-carrier protein]  (intracellular)
   Genes: Bmur_2665 or Bmur_0431
   KEGG R07762

5. Palmitoyl-CoA hydrolase, EC 3.1.2.2, 3.1.2.22
   H2O + palmitoyl-CoA <-> H(+) + palmitate + CoA  (intracellular)
   Genes: Bmur_0054 or Bmur_1205
   KEGG R01274